EMBL GEMs Peptoniphilus lacrimalis DSM 7455: Murein Recycling
Organism: Peptoniphilus lacrimalis DSM 7455
14 reactions and 2 genes.
The model file names no subsystems; reactions are grouped by the subsystem or pathway that their identifiers have in BiGG, VMH, KEGG or MetaCyc, so a group may be only a fragment of its pathway.

1. Murein L,D-endopeptidase (murein5px3p) (periplasm) (MLDEP2pp)
   H2O + Two disacharide linked murein units, pentapeptide corsslinked tripeptide (A2pm->A2pm) (middle of chain) → Two linked disacharide pentapeptide and tripeptide murein units (uncrosslinked, middle of chain)  (periplasm)
   Genes: WP_019034613.1

2. Murein lytic transglycosylase (murein4p3p) (periplasm) (MLTGY2pp)
   Two linked disacharide tetrapeptide and tripeptide murein units (uncrosslinked, middle of chain) → N-Acetyl-D-glucosamine(anhydrous)N-Acetylmuramyl-tripeptide + N-Acetyl-D-glucosamine(anhydrous)N-Acetylmuramyl-tetrapeptide  (periplasm)

3. GlcNAc-anhMurNAc tripeptide transport in via proton symport (periplasm) (AGM3Pt2pp)
   N-Acetyl-D-glucosamine(anhydrous)N-Acetylmuramyl-tripeptide [periplasm] + H+ [periplasm] → N-Acetyl-D-glucosamine(anhydrous)N-Acetylmuramyl-tripeptide [cytosol] + H+ [cytosol]

4. N-Acetyl-D-glucosamine(anhydrous)N-Acetylmuramyl-tripeptide amidase (AGM3PA)
   N-Acetyl-D-glucosamine(anhydrous)N-Acetylmuramyl-tripeptide + H2O → L-alanine-D-glutamate-meso-2,6-diaminoheptanedioate + N-Acetyl-D-glucosamine(anhydrous)N-Acetylmuramic acid  (cytosol)

5. L-alanyl-gamma-D-glutamyl-meso-diaminopimelate hydrolase (LADGMDH)
   L-alanine-D-glutamate-meso-2,6-diaminoheptanedioate + H2O → Meso-2,6-Diaminoheptanedioate + L-alanine-D-glutamate  (cytosol)

6. L-alanyl-gamma-glutamate epimerase (ALAGLUE), EC 5.1.1.20
   L-alanine-D-glutamate ⇌ L-alanine-L-glutamate  (cytosol)

7. L-alanyl-gamma-L-glutamate peptidase (LALGP), EC 3.4.13.18
   L-alanine-L-glutamate + H2O → L-Alanine + L-Glutamate  (cytosol)
   Genes: WP_019035342.1

8. N-Acetyl-D-glucosamine(anhydrous)N-Acetylmuramyl beta -1,4-N-acetylglucosaminidase (AGMH)
   N-Acetyl-D-glucosamine(anhydrous)N-Acetylmuramic acid + H2O → N-Acetyl-D-glucosamine + 1,6-anhydrous-N-Acetylmuramate  (cytosol)

9. N-acetylglucosamine kinase (ACGAMK), EC 2.7.1.59
   N-Acetyl-D-glucosamine + ATP → N-Acetyl-D-glucosamine 6-phosphate + ADP + H+  (cytosol)

10. 1,6-anhydrous-N-Acetylmuramate kinase (ANHMK)
   1,6-anhydrous-N-Acetylmuramate + ATP + H2O → N-acetylmuramate 6-phosphate + ADP + H+  (cytosol)

11. N-Acetyl-D-glucosamine(anhydrous)N-Acetylmuramyl-tetrapeptide amidase (periplasm) (AGM4PApp)
   N-Acetyl-D-glucosamine(anhydrous)N-Acetylmuramyl-tetrapeptide + H2O → L-alanine-D-glutamate-meso-2,6-diaminoheptanedioate-D-alanine + N-Acetyl-D-glucosamine(anhydrous)N-Acetylmuramic acid  (periplasm)

12. Tetrapeptide (LalaDgluMdapDala) transport via ABC system (periplasm) (4PEPTabcpp)
   ATP [cytosol] + H2O [cytosol] + L-alanine-D-glutamate-meso-2,6-diaminoheptanedioate-D-alanine [periplasm] → L-alanine-D-glutamate-meso-2,6-diaminoheptanedioate-D-alanine [cytosol] + ADP [cytosol] + H+ [cytosol] + Phosphate [cytosol]

13. UDP-N-acetylmuramate:L-alanyl-gamma-D-glutamyl-meso-diaminopimelate-D-alanine ligase (UM4PL)
   L-alanine-D-glutamate-meso-2,6-diaminoheptanedioate-D-alanine + ATP + UDP-N-acetylmuramate → ADP + H+ + Phosphate + UDP-N-acetylmuramoyl-L-alanyl-D-gamma-glutamyl-meso-2,6-diaminopimelate-D-alanine  (cytosol)

14. UDP-N-acetylmuramoyl-L-alanyl-D-gamma-glutamyl-meso-2,6-diaminopimelate-D-alanine L,D-carboxypeptidase (UM4PCP)
   H2O + UDP-N-acetylmuramoyl-L-alanyl-D-gamma-glutamyl-meso-2,6-diaminopimelate-D-alanine → D-Alanine + UDP-N-acetylmuramoyl-L-alanyl-D-gamma-glutamyl-meso-2,6-diaminopimelate  (cytosol)